One carbon pool by folate in Microbacterium sp. Leaf320
Subsystem of Microbacterium_sp__Leaf320_SEED_model (roschlec/phdproject), a genome-scale metabolic model of Microbacterium sp. Leaf320. It holds 9 reactions and 12 genes.
The model file names no subsystems; reactions are grouped by the subsystem or pathway that their identifiers have in BiGG, VMH, KEGG or MetaCyc, so a group may be only a fragment of its pathway.

1. 5,10-methylenetetrahydrofolate:NADP+ oxidoreductase, EC 1.5.1.5
   NADP + 5-10-Methylenetetrahydrofolate <-> NADPH + 5-10-Methenyltetrahydrofolate  (cytosol_0)
   Genes: fig|1736334.4.peg.153 and fig|1736334.4.peg.153

2. 5,10-Methenyltetrahydrofolate 5-hydrolase(decyclizing), EC 3.5.4.9
   H2O + 5-10-Methenyltetrahydrofolate <-> H+ + 10-Formyltetrahydrofolate  (cytosol_0)
   Genes: fig|1736334.4.peg.153 and fig|1736334.4.peg.153

3. 5-Formiminotetrahydrofolate ammonia-lyase (cyclizing), EC 4.3.1.4
   NH3 + 5-10-Methenyltetrahydrofolate -> 2 H+ + 5-Formiminotetrahydrofolate  (cytosol_0)
   Genes: fig|1736334.4.peg.2610

4. rxn03005, EC 2.1.2.2
   2 H+ + Tetrahydrofolate + N-Formyl-GAR <-> H2O + 5-10-Methenyltetrahydrofolate + GAR  (cytosol_0)
   Genes: fig|1736334.4.peg.122

5. S Aminomethyldihydrolipoylprotein 6S tetrahydrofolate aminomethyltransferase ammonia forming, EC 2.1.2.10
   H2O + 5-10-Methenyltetrahydrofolate <-> H+ + 5-Formyltetrahydrofolate  (cytosol_0)
   Genes: fig|1736334.4.peg.122

6. 5-Formyltetrahydrofolate:L-glutamate N-formiminotransferase, EC 2.1.2.5
   L-Glutamate + 5-Formyltetrahydrofolate <-> H+ + Tetrahydrofolate + N-Formyl-L-glutamate  (cytosol_0)
   Genes: fig|1736334.4.peg.895

7. 5,6,7,8-Tetrahydrofolate:NADP+ oxidoreductase, EC 1.5.1.3
   NADP + Tetrahydrofolate <-> NADPH + H+ + Dihydrofolate  (cytosol_0)
   Genes: fig|1736334.4.peg.1788 or fig|1736334.4.peg.2059 or fig|1736334.4.peg.649 or fig|1736334.4.peg.633 or fig|1736334.4.peg.2498 or fig|1736334.4.peg.1261 or fig|1736334.4.peg.1588

8. Dihydrofolate:NADP+ oxidoreductase, EC 1.5.1.3
   NADP + Dihydrofolate <-> NADPH + H+ + Folate  (cytosol_0)
   Genes: fig|1736334.4.peg.2498 or fig|1736334.4.peg.1261 or fig|1736334.4.peg.1588 or fig|1736334.4.peg.649 or fig|1736334.4.peg.633 or fig|1736334.4.peg.1788 or fig|1736334.4.peg.2059

9. 5-Formyltetrahydrofolate cyclo-ligase (ADP-forming), EC 6.3.3.2
   ATP + 5-Formyltetrahydrofolate -> ADP + Phosphate + 5-10-Methenyltetrahydrofolate  (cytosol_0)
   Genes: fig|1736334.4.peg.2212